Cardiolipin Biosynthesis CL(15:0/a-15:0/23:0/23:0) (SMP0662949)

Organism: Rattus norvegicus
Category: Metabolite Pathway / Metabolic
Propagated by homology from SMP0222435

Description
Cardiolipin (CL) is an important component of the inner mitochondrial membrane where it constitutes about 20% of the total lipid composition. It is essential for the optimal function of numerous enzymes that are involved in mitochondrial energy metabolism (Wikipedia). Cardiolipin biosynthesis occurs mainly in the mitochondria, but there also exists an alternative synthesis route for CDP-diacylglycerol that takes place in the endoplasmic reticulum. This second route may supplement this pathway. All membrane-localized enzymes are coloured dark green in the image. First, dihydroxyacetone phosphate (or glycerone phosphate) from glycolysis is used by the cytosolic enzyme glycerol-3-phosphate dehydrogenase [NAD(+)] to synthesize sn-glycerol 3-phosphate. Second, the mitochondrial outer membrane enzyme glycerol-3-phosphate acyltransferase esterifies an acyl-group to the sn-1 position of sn-glycerol 3-phosphate to form 1-acyl-sn-glycerol 3-phosphate (lysophosphatidic acid or LPA). Third, the enzyme 1-acyl-sn-glycerol-3-phosphate acyltransferase converts LPA into phosphatidic acid (PA or 1,2-diacyl-sn-glycerol 3-phosphate) by esterifying an acyl-group to the sn-2 position of the glycerol backbone. PA is then transferred to the inner mitochondrial membrane to continue cardiolipin synthesis. Fourth, magnesium-dependent phosphatidate cytidylyltransferase catalyzes the conversion of PA into CDP-diacylglycerol. Fifth, CDP-diacylglycerol--glycerol-3-phosphate 3-phosphatidyltransferase synthesizes phosphatidylglycerophosphate (PGP). Sixth, phosphatidylglycerophosphatase and protein-tyrosine phosphatase dephosphorylates PGP to form phosphatidylglycerol (PG). Last, cardiolipin synthase catalyzes the synthesis of cardiolipin by transferring a phosphatidyl group from a second CDP-diacylglycerol to PG. It requires a divalent metal cation cofactor.

References
PMID 15057822, PMID 22673903, PMID 15489334, PMID 15632090